AGORA2 Helicobacter pylori UM007: Folate metabolism
Organism: Helicobacter pylori UM007
26 reactions and 22 genes.
Reactions are grouped by the subsystem they have in other AGORA2 strains.

reaction | equation | compartment | EC | gene rule | PMID
ADCS: 4-amino-4-deoxychorismate synthase | chorismate + L-glutamine => 4-amino-4-deoxychorismate + L-glutamate | cytoplasm | 2.6.1.85 | 1287063.3.119_22.peg or 1287063.3.691_21.peg | -
ADCL: 4-aminobenzoate synthase | 4-amino-4-deoxychorismate => 4-Aminobenzoate + proton + Pyruvate | cytoplasm | 4.1.3.38 | 1287063.3.119_22.peg | -
DHPS: dihydropteroate synthase | 2-Amino-4-hydroxy-6-hydroxymethyl-7,8-dihydropteridine + 4-Aminobenzoate => Dihydropteroate + Water | cytoplasm | 2.5.1.15 | H266_RS0102755 or WP_024115602.1 or WP_024115248.1 | -
DHFS: dihydrofolate synthase | ATP + Dihydropteroate + L-glutamate => ADP + 7,8-Dihydrofolate + proton + hydrogenphosphate | cytoplasm | 6.3.2.12 | 1287063.3.971_11_19.peg | -
DHFOR2: dihydrofolate reductase | 7,8-Dihydrofolate + Nicotinamide adenine dinucleotide phosphate <=> Folate + Nicotinamide adenine dinucleotide phosphate - reduced | cytoplasm | 1.5.1.3 | H266_RS0102755 | -
DHFR: Dihydrofolate Reductase | 7,8-Dihydrofolate + proton + Nicotinamide adenine dinucleotide phosphate - reduced <=> Nicotinamide adenine dinucleotide phosphate + 5,6,7,8-Tetrahydrofolate | cytoplasm | 1.5.1.3 | 1287063.3.538_13.peg | -
5MTHFGLUNFT: 5-Formyltetrahydrofolate:L-glutamate N-formiminotransferase | 5-formyltetrahydrofolate(2-) + L-glutamate <=> proton + N-Formyl-L-glutamate + 5,6,7,8-Tetrahydrofolate | cytoplasm | - | H266_RS0107305 or WP_024116225.1 | -
FPGS_tm: TetrahydrofolateL-glutamate gamma-ligase (ADP-forming) | ATP + L-glutamate + 5,6,7,8-Tetrahydrofolate => ADP + proton + hydrogenphosphate + Tetrahydrofolyl-[Glu](2) | cytoplasm | 6.3.2.17 | 1287063.3.971_11_19.peg | -
GLUFORT: Glutamate formiminotransferase (EC 2.1.2.5) @ Glutamate formyltransferase | 5-Formiminotetrahydrofolate + L-glutamate <=> N-Formimidoyl-L-glutamate + proton + 5,6,7,8-Tetrahydrofolate | cytoplasm | 2.1.2.5 | H266_RS0107305 or WP_024116225.1 | -
FDHFL: Formate:dihydrofolate ligase (ADP-forming) | ATP + 7,8-Dihydrofolate + Formate <=> 10-Formyldihydrofolate + ADP + hydrogenphosphate | cytoplasm | - | WP_024116165.1 | -
FOLD3: dihydropteroate synthase | 2-Amino-4-hydroxy-6-hydroxymethyl-7,8-dihydropteridine diphosphate + 4-Aminobenzoate => Dihydropteroate + Diphosphate | cytoplasm | 2.5.1.15 | 1287063.3.538_13.peg | -
FPGS7: Folylpolyglutamate Synthetase (10Fthf) | 10-Formyltetrahydrofolate + ATP + 4 L-glutamate => 10-formyltetrahydrofolate-[Glu](5) + ADP + 3 Water + proton + hydrogenphosphate | cytoplasm | 6.3.2.17 | (WP_024115883.1 or H266_RS0104895) and H266_RS0104895 | -
DAPMDH: Meso-diaminopimelate D-dehydrogenase | meso-2,6-Diaminoheptanedioate + Water + Nicotinamide adenine dinucleotide phosphate <=> proton + L-2-Amino-6-oxopimelate + Nicotinamide adenine dinucleotide phosphate - reduced + Ammonium | cytoplasm | 1.4.1.16 | 1287063.3.116.peg | -
DNTPPA: Dihydroneopterin triphosphate pyrophosphatase | 7,8-dihydroneopterin 3-triphosphate(4-) + Water => Dihydroneopterin monophosphate + proton + Diphosphate | cytoplasm | 3.6.1.- | - | -
DNMPPA: Dihydroneopterin monophosphate dephosphorylase | Dihydroneopterin monophosphate + Water => Dihydroneopterin + hydrogenphosphate | cytoplasm | 3.6.1.- | - | -
DHNPA: dihydroneopterin aldolase | Dihydroneopterin => 2-Amino-4-hydroxy-6-hydroxymethyl-7,8-dihydropteridine + glycolaldehyde | cytoplasm | 4.1.2.25 | 1287063.3.1187_7.peg or 1287063.3.325_7.peg | -
HPPK: 2-amino-4-hydroxy-6-hydroxymethyldihydropteridine diphosphokinase | 2-Amino-4-hydroxy-6-hydroxymethyl-7,8-dihydropteridine + ATP => 2-Amino-4-hydroxy-6-hydroxymethyl-7,8-dihydropteridine diphosphate + AMP + proton | cytoplasm | 2.7.6.3 | 1287063.3.1048.peg | -
FTHFCL: 5-Formethyltetrahydrofolate Cyclo-Ligase | 5-formyltetrahydrofolate(2-) + ATP => ADP + 5,10-Methenyltetrahydrofolate + hydrogenphosphate | cytoplasm | 6.3.3.2 | WP_024115614.1 or H266_RS0102835 | -
MTHFC: Methenyltetrahydrofolate Cyclohydrolase | Water + 5,10-Methenyltetrahydrofolate <=> 10-Formyltetrahydrofolate + proton | cytoplasm | 3.5.4.9 | H266_RS0107545 and H266_RS0107545 | -
FTHFD: formyltetrahydrofolate deformylase | 10-Formyltetrahydrofolate + Water => Formate + proton + 5,6,7,8-Tetrahydrofolate | cytoplasm | 3.5.1.10 | H266_RS0104200 or WP_024115788.1 | -
MTHFD: Methylenetetrahydrofolate Dehydrogenase (NADP) | 5,10-Methylenetetrahydrofolate + Nicotinamide adenine dinucleotide phosphate <=> 5,10-Methenyltetrahydrofolate + Nicotinamide adenine dinucleotide phosphate - reduced | cytoplasm | 1.5.1.5 | H266_RS0107545 and H266_RS0107545 | -
r0120: GTP 7, 8-8, 9-Dihydrolase | GTP + Water => Formamidopyrimidine nucleoside triphosphate | cytoplasm | 3.5.4.16 | H266_RS0102330 | -
r0775: Formamidopyrimidine Nucleoside Triphosphate 7, 8-8, 9-Dihydrolase | Formamidopyrimidine nucleoside triphosphate + Water => 2,5-Diaminopyrimidine nucleoside triphosphate + Formate + proton | cytoplasm | 3.5.4.16 | H266_RS0102330 | -
r0777: GTP 7, 8-8, 9-Dihydrolase | 2,5-Diaminopyrimidine nucleoside triphosphate => 2,5-Diamino-6-(5-triphosphoryl-3,4-trihydroxy-2-oxopentyl)- amino-4-oxopyrimidine | cytoplasm | 3.5.4.16 | H266_RS0102330 | -
r0708: 2-Amino-4-Hydroxy-6- (Erythro-1, 2, 3-Trihydroxypropyl) Dihydropteridine Triphosphate 7, 8-8, 9-Dihydrolase | 7,8-dihydroneopterin 3-triphosphate(4-) + Water => 2,5-Diamino-6-(5-triphosphoryl-3,4-trihydroxy-2-oxopentyl)- amino-4-oxopyrimidine | cytoplasm | 3.5.4.16 | H266_RS0102330 | -
r0792: 5-Methyltetrahydrofolate:NAD+ Oxidoreductase / Ec:1.5.1.20 | 5-Methyltetrahydrofolate + Nicotinamide adenine dinucleotide <=> 2 proton + 5,10-Methylenetetrahydrofolate + Nicotinamide adenine dinucleotide - reduced | cytoplasm | 1.5.1.20 | - | -